One subsystem of blankName (SysBioChalmers/Yarrowia_Multifactor), a genome-scale metabolic model of Yarrowia lipolytica CLIB122: 9 reactions and 11 genes.

1. 5-oxo-L-proline amidohydrolase (ATP-hydrolysing)
   2 H2O + ATP + 5-oxoproline => phosphate + L-glutamate + ADP  (cytoplasm)
   Genes: YALI0B09647g

2. gamma-glutamylcysteine synthetase
   L-glutamate + ATP + L-cysteine => H+_p+1 + phosphate + ADP + L-gamma-glutamyl-L-cysteine  (cytoplasm)
   Genes: YALI0E30129g

3. glutathione oxidoreductase
   H+_p+1 + NADPH + glutathione disulfide => NADP(+) + 2 glutathione  (cytoplasm)
   Genes: YALI0B13398g or (YALI0C05467g and YALI0E18029g)

4. g-glutamyltransferase
   L-alanine + glutathione => L-cysteinylglycine + L-gamma-glutamyl-L-alanine  (cytoplasm)
   Genes: YALI0C11363g

5. glutathione gamma-glutamylaminopeptidase
   H2O + glutathione <=> L-glutamate + L-cysteinylglycine  (cytoplasm)
   Genes: YALI0F08415g or YALI0C16753g

6. glutathione peridoxase
   hydrogen peroxide + 2 glutathione <=> 2 H2O + glutathione disulfide  (cytoplasm)
   Genes: YALI0C05467g or YALI0E02310g

7. glutathione synthetase
   ATP + L-glycine + L-gamma-glutamyl-L-cysteine => H+_p+1 + phosphate + ADP + glutathione  (cytoplasm)
   Genes: YALI0C17831g

8. glutathione oxidoreductase
   H+_p+1 + NADPH + glutathione disulfide => NADP(+) + 2 glutathione  (mitochondrion)
   Genes: YALI0E18029g and YALI0F21219g

9. glutathione peroxidase, mitochondria
   hydrogen peroxide + 2 glutathione <=> 2 H2O + glutathione disulfide  (mitochondrion)
   Genes: YALI0F21219g

Genes: YALI0C11363g, YALI0E30129g, YALI0B13398g, YALI0C05467g, YALI0E18029g, YALI0F21219g, YALI0E02310g, YALI0C17831g, YALI0B09647g, YALI0F08415g, YALI0C16753g

Subsystem: Glutathione metabolism